One subsystem of KBase model GCF_000196835.1, a genome-scale metabolic model of Amycolatopsis mediterranei U32: 9 reactions and 11 genes.
The model file names no subsystems; reactions are grouped by the subsystem or pathway that their identifiers have in BiGG, VMH, KEGG or MetaCyc, so a group may be only a fragment of its pathway.

- D-Ribulose5-phosphate → Formate + H+ + 3-4-dihydroxy-2-butanone4-phosphate in the cytosol. D-ribulose 5-phosphate formate-lyase (L-3,4-dihydroxybutan-2-one 4-phosphate-forming) (EC 4.1.99.12), encoded by AMED_5256 and AMED_9093 and AMED_8347 and AMED_2773 and AMED_3340. KEGG R07281.
- 4--1-D-Ribitylamino-5-aminouracil + 3-4-dihydroxy-2-butanone4-phosphate ⇌ 2 H2O + Phosphate + H+ + 6-7-Dimethyl-8--1-D-ribityllumazine in the cytosol. 5-amino-6-(D-ribitylamino)uracil butanedionetransferase (EC 2.5.1.78), encoded by AMED_2774. KEGG R04457.
- H+ + 2 6-7-Dimethyl-8--1-D-ribityllumazine → Riboflavin + 4--1-D-Ribitylamino-5-aminouracil in the cytosol. 6,7-Dimethyl-8-(1-D-ribityl)lumazine:6,7-dimethyl-8-(1-D-ribityl)lumazine 2,3-butanediyltransferase (EC 2.5.1.9), encoded by AMED_2772. KEGG R00066.
- ATP + Riboflavin ⇌ ADP + FMN + H+ in the cytosol. ATP:riboflavin 5'-phosphotransferase (EC 2.7.1.26), encoded by AMED_2515 and AMED_6322. KEGG R00549.
- ATP + FMN → PPi + FAD in the cytosol. ATP:FMN adenylyltransferase (EC 2.7.7.2), encoded by AMED_2515 and AMED_6322. KEGG R00161.
- 3 H2O + GTP → PPi + Formate + 3 H+ + 2,5-Diamino-6-(5'-phosphoribosylamino)-4-pyrimidineone in the cytosol. GTP 7,8-8,9-dihydrolase (diphosphate-forming) (EC 3.5.4.25), encoded by AMED_5256 and AMED_9093 and AMED_8347 and AMED_2773 and AMED_3340. KEGG R00425.
- H2O + H+ + 2,5-Diamino-6-(5'-phosphoribosylamino)-4-pyrimidineone → NH3 + 5-Amino-6--5-phosphoribosylaminouracil in the cytosol. 2,5-Diamino-6-hydroxy-4-(5-phosphoribosylamino)-pyrimidine 2-aminohydrolase (EC 3.5.4.26), encoded by AMED_7071 and AMED_2677. KEGG R03459.
- NADP + 5-Amino-6--5-phosphoribitylaminouracil ⇌ NADPH + H+ + 5-Amino-6--5-phosphoribosylaminouracil in the cytosol. 5-amino-6-(5-phosphoribitylamino)uracil:NADP+ 1'-oxidoreductase (EC 1.1.1.193), encoded by AMED_7071 and AMED_2677. KEGG R03458.
- H2O + 5-Amino-6--5-phosphoribitylaminouracil → Phosphate + 4--1-D-Ribitylamino-5-aminouracil in the cytosol. pyrimidine phosphatase (EC 3.1.3.-, 3.1.3.104), no gene assigned. KEGG R07280.

Genes: AMED_5256, AMED_9093, AMED_8347, AMED_2773, AMED_3340, AMED_2515, AMED_6322, AMED_2774, AMED_2772, AMED_7071, AMED_2677

Subsystem: Riboflavin metabolism